One subsystem of AGORA2 Escherichia coli p0305293 7, a genome-scale metabolic model of Escherichia coli p0305293 7, version 2.01: 16 reactions and 9 genes.

reaction | equation | compartment | EC | gene rule | PMID
1-deoxy-D-xylulose 5-phosphate synthase | Glyceraldehyde 3-phosphate + H+ + Pyruvate → CO2 + 1-deoxy-D-xylulose 5-phosphate | cytosol | 4.1.3.37 | 1116095.3.722.peg | -
1-deoxy-D-xylulose reductoisomerase, reversible | 1-deoxy-D-xylulose 5-phosphate + H+ + NADPH ⇌ 2-C-methyl-D-erythritol 4-phosphate + NADP+ | cytosol | 1.1.1.267 | ECP03052937_RS02545 | -
2-C-methyl-D-erythritol 4-phosphate cytidylyltransferase | 2-C-methyl-D-erythritol 4-phosphate + CTP + H+ → 4-(cytidine 5-diphospho)-2-C-methyl-D-erythritol + Diphosphate | cytosol | 2.7.7.60 | ECP03052937_RS16550 | -
4-(cytidine 5-diphospho)-2-C-methyl-D-erythritol kinase | 4-(cytidine 5-diphospho)-2-C-methyl-D-erythritol + ATP → 2-phospho-4-(cytidine 5-diphospho)-2-C-methyl-D-erythritol + ADP + H+ | cytosol | 2.7.1.148 | ECP03052937_RS08625 | -
2-C-methyl-D-erythritol 2,4-cyclodiphosphate synthase | 2-phospho-4-(cytidine 5-diphospho)-2-C-methyl-D-erythritol → 2-C-methyl-D-erythritol 2,4-cyclodiphosphate + CMP | cytosol | 4.6.1.12 | ECP03052937_RS16545 | -
2C-methyl-D-erythritol 2,4 cyclodiphosphate dehydratase | 2-C-methyl-D-erythritol 2,4-cyclodiphosphate + NADH → 1-hydroxy-2-methyl-2-(E)-butenyl 4-diphosphate + H2O + NAD+ | cytosol | 1.17.7.1 | ECP03052937_RS15305 | -
1-hydroxy-2-methyl-2-(E)-butenyl 4-diphosphate reductase (dmpp) | 1-hydroxy-2-methyl-2-(E)-butenyl 4-diphosphate + H+ + NADH → Dimethylallyl diphosphate + H2O + NAD+ | cytosol | 1.17.1.2 | ECP03052937_RS01820 | -
4-hydroxy-3-methylbut-2-enyl diphosphate reductase (NADP), reversible | 1-hydroxy-2-methyl-2-(E)-butenyl 4-diphosphate + H+ + NADPH ⇌ Dimethylallyl diphosphate + H2O + NADP+ | cytosol | 1.17.1.2 | ECP03052937_RS01820 | -
1-hydroxy-2-methyl-2-(E)-butenyl 4-diphosphate reductase (ipdp) | 1-hydroxy-2-methyl-2-(E)-butenyl 4-diphosphate + H+ + NADH → H2O + Isopentenyl diphosphate + NAD+ | cytosol | 1.17.1.2 | ECP03052937_RS01820 | -
geranylgeranyltranstransferase | 2-trans,6-trans,10-trans-geranylgeranyl diphosphate(3-) + Isopentenyl diphosphate → all-trans-Pentaprenyl diphosphate + Diphosphate | cytosol | 2.5.1.81 | ECP03052937_RS19480 | -
trans-pentaprenyltranstransferase | Isopentenyl diphosphate + all-trans-Pentaprenyl diphosphate → all-trans-Hexaprenyl diphosphate + Diphosphate | cytosol | 2.5.1.90 | ECP03052937_RS19480 | -
trans-hexaprenyltranstransferase | all-trans-Hexaprenyl diphosphate + Isopentenyl diphosphate → all-trans-Heptaprenyl diphosphate + Diphosphate | cytosol | 2.5.1.30 | ECP03052937_RS19480 | -
all-trans-Heptaprenyltransferase | all-trans-Heptaprenyl diphosphate + Isopentenyl diphosphate → all-trans-Octaprenyl diphosphate + Diphosphate | cytosol | 2.5.1.90 | ECP03052937_RS19480 | -
prenyl transferase | Farnesyl diphosphate + 4 Isopentenyl diphosphate → all-trans-Heptaprenyl diphosphate + 4 Diphosphate | cytosol | 2.5.1.30 | - | -
isopentenyl-diphosphateNAD(P)+ oxidoreductase | 1-hydroxy-2-methyl-2-(E)-butenyl 4-diphosphate + H+ + NADPH → H2O + Isopentenyl diphosphate + NADP+ | cytosol | 1.17.1.2 | ECP03052937_RS01820 | -
solanesyl-diphosphate:4-hydroxybenzoate nonaprenyltransferase | 4-hydroxybenzoate + all-trans-Nonaprenyl diphosphate; solanesyl diphosphate ⇌ Nonaprenyl-4-hydroxybenzoate + Diphosphate | cytosol | - | ECP03052937_RS23905 | -

Genes: ECP03052937_RS08625, ECP03052937_RS01820, ECP03052937_RS02545, 1116095.3.722.peg, ECP03052937_RS19480, ECP03052937_RS15305, ECP03052937_RS16545, ECP03052937_RS16550, ECP03052937_RS23905

Subsystem: Terpenoid backbone biosynthesis